One subsystem of AGORA2 Salmonella enterica subsp enterica serovar Enteritidis str 53 407, a genome-scale metabolic model of Salmonella enterica subsp enterica serovar Enteritidis str 53 407, version 2.01: 13 reactions and 21 genes.

reaction | equation | compartment | EC | gene rule | PMID
S-Alkyl-L-cysteine S-oxide alkyl-sulfenate-lyase | S-Alkyl-L-cysteine S-oxide <-> 2-aminoacrylic acid + Alkyl sulfenate | cytosol | - | SEEE3407_RS45315 or WP_000130274.1 | -
Adenosine phosphosulfate reductase (Menaquinol) | Menaquinol 8 + Phosphoadenosine phosphosulfate -> 2 H+ + Menaquinone 8 + adenosine 3,5-bismonophosphate(4-) + Sulfite | cytosol | 1.8.4.8 | 1116477.3.4349_12.peg | -
3-Phosphoadenylylsulfate:triglucosyl-1-O-alkyl-2-O-acylglycerol 6-sulfotransferase | alpha-D-Glucosyl-1,6-alpha-D-glucosyl-1,6-alpha-D-glucosyl-1,3-1-O- alkyl-2-O-acylglycerol + Phosphoadenosine phosphosulfate <-> 6-Sulfo-alpha-D-glucosyl-1,6-alpha-D-glucosyl-1,6-alpha-D-glucosyl- 1,3-1-O-alkyl-2-O-acylglycerol + H+ + adenosine 3,5-bismonophosphate(4-) | cytosol | - | WP_000460259.1 or WP_000899631.1 | -
sulfite reductase (NADPH2) | 5 H+ + 3 NADPH + Sulfite -> 3 H2O + Hydrogen sulfide + 3 NADP+ | cytosol | 1.8.1.2 | 1116477.3.4350_14.peg or 1116477.3.4351_15.peg | -
Thiosulfate thiol sulfurtransferase | 2 Reduced glutathione + thiosulfate(2-) <-> Oxidized glutathione + Hydrogen sulfide + Sulfite | cytosol | - | WP_000143859.1 | -
Thiosulfate Sulfurtransferase | hydrogen cyanide + thiosulfate(2-) <-> H+ + Sulfite + thiocyanate | cytosol | 2.8.1.1 | SEEE3407_RS38380 | -
thiol-containing-reductant:hydroperoxide oxidoreductase | 2 Aryl thiol + Hydroperoxide <-> H2O + alcohol + Oxidized thiol-containing reductant (R-S-S-R) | cytosol | - | WP_000152297.1 or WP_001068686.1 | -
2-mercaptoethanesulfonate,acetoacetate:NADP+ oxidoreductase | Acetoacetate + Coenzyme M + NADP+ <-> CO2 + NADPH + 2-(2-Oxopropylthio)ethanesulfonate | cytosol | - | WP_000537407.1 | -
S-Methyl-3-phospho-1-thio-D-glycerate phosphohydrolase | H2O + S-Methyl-3-phospho-1-thio-D-glycerate <-> H+ + S-Methyl-1-thio-D-glycerate + phosphate | cytosol | - | WP_000359649.1 or SEEE3407_RS38175 | -
Sulfoacetaldehyde acetyltransferase | phosphate + Sulfoacetaldehyde -> Acetyl phosphate + H+ + Sulfite | cytosol | 2.3.3.15 | SEEE3407_RS41505 or WP_000132748.1 | -
Sulfate adenyltransferase | ATP + GTP + H2O + sulfate -> 5-adenylyl sulfate(2-) + GDP + phosphate + Diphosphate | cytosol | 2.7.7.4 | SEEE3407_RS44160 and (WP_000372384.1 or SEEE3407_RS44165) | -
AMP,sulfite:thioredoxin-disulfide oxidoreductase(adenosine-5-phosphosulfate-forming) | H2O + Phosphoadenosine phosphosulfate + Reduced thioredoxin -> AMP + 2 H+ + phosphate + Sulfite + Oxidized thioredoxin | cytosol | 1.8.4.10 | unknown gene and SEEE3407_RS44220 | -
Thioredoxin reductase (EC 1.8.1.9) | H+ + NADPH + Oxidized thioredoxin <-> NADP+ + Reduced thioredoxin | cytosol | 1.8.1.9 | SEEE3407_RS43465 | -

Subsystem: Sulfur metabolism